Amino Acid Metabolism in an organism or community that the file does not name
Subsystem of LF_bin_7_pep (JianfengLiu1/Biohydrogen_GEMs_iMeta), a genome-scale metabolic model of an organism or community that the file does not name. It holds 17 reactions and 2 genes.
The model file names no subsystems; reactions are grouped by the subsystem or pathway that their identifiers have in BiGG, VMH, KEGG or MetaCyc, so a group may be only a fragment of its pathway.

1. Aminopeptidase (AMPEP1)
   Gly asn L + H2O <=> L-Asparagine + Glycine  (cytosol)
   Genes: LF_bin_7_GM000238

2. Aminopeptidase (AMPEP11)
   Gly pro L C7H12N2O3 + H2O => Glycine + H+ + L-Proline  (cytosol)
   Genes: LF_bin_7_GM000238

3. Aminopeptidase (AMPEP13)
   Ala L asp L + H2O <=> L-Alanine + L-Aspartate  (cytosol)
   Genes: LF_bin_7_GM000238

4. Aminopeptidase (AMPEP2)
   Ala-L-Thr-L + H2O <=> L-Alanine + L-Threonine  (cytosol)
   Genes: LF_bin_7_GM000238

5. Aminopeptidase (AMPEP6)
   Ala-Leu + H2O <=> L-Alanine + L-Leucine  (cytosol)
   Genes: LF_bin_7_GM000238

6. Aminopeptidase (AMPEP7)
   Ala-His + H2O <=> L-Alanine + L-Histidine  (cytosol)
   Genes: LF_bin_7_GM000238

7. Aminopeptidase (AMPEP16)
   H2O + Lysine-glutamine-glycine tripeptide => L-Glutamate + Glycine + L-Lysine  (cytosol)
   Genes: LF_bin_7_GM000238

8. Ornithine transacetylase (ORNTAC), EC 2.3.1.35
   N2-Acetyl-L-ornithine + L-Glutamate <=> N-Acetyl-L-glutamate + Ornithine  (cytosol)
   Rhea http://identifiers.org/rhea/15349,http://identifiers.org/rhea/15350,http://identifiers.org/rhea/15351,http://identifiers.org/rhea/15352

9. Ornithine carbamoyltransferase (OCBT_2)
   Carbamoyl phosphate + Ornithine <=> L-Citrulline + H+ + Phosphate  (cytosol)
   Genes: LF_bin_7_GM000305

10. 3-phosphoshikimate 1-carboxyvinyltransferase (PSCVT_1)
   Phosphoenolpyruvate + Shikimate 5-phosphate <=> 5-O-(1-Carboxyvinyl)-3-phosphoshikimate + Phosphate  (cytosol)

11. Phosphoserine:homoserine phosphotransferase (STPT1)
   L-Homoserine + O-Phospho-L-serine => O-Phospho-L-homoserine + L-Serine  (cytosol)

12. Threonine synthase (THRS_2)
   H2O + O-Phospho-L-homoserine => H+ + Phosphate + L-Threonine  (cytosol)

13. Histidinol-phosphatase (HISTP_1)
   H2O + L-Histidinol phosphate => L-Histidinol + H+ + Phosphate  (cytosol)

14. Aspartate-semialdehyde dehydrogenase (ASAD_1)
   4-Phospho-L-aspartate + NADPH <=> L-Aspartate 4-semialdehyde + NADP+ + Phosphate  (cytosol)

15. 3-deoxy-D-arabino-heptulosonate 7-phosphate synthetase (DDPA_1)
   D-Erythrose 4-phosphate + H2O + Phosphoenolpyruvate => 2-Dehydro-3-deoxy-D-arabino-heptonate 7-phosphate + H+ + Phosphate  (cytosol)

16. 3-dehydroquinate synthase (DHQS_2)
   2-Dehydro-3-deoxy-D-arabino-heptonate 7-phosphate => 3-Dehydroquinate + H+ + Phosphate  (cytosol)

17. Pyrroline-5-carboxylate reductas (NAD) (P5CR2)
   1-Pyrroline-5-carboxylate + H+ + NADH => NAD+ + L-Proline  (cytosol)

Genes: LF_bin_7_GM000238, LF_bin_7_GM000305